# Biosynthesis of cofactors - Pseudomonas aeruginosa LESB58 (part 1 of 2)
KEGG pathway pag01240
Organism: Pseudomonas aeruginosa LESB58 (Prokaryotes > Bacteria > other Gammaproteobacteria > Pseudomonas)
Projected from a reference pathway through KEGG orthologs, so not all of it need apply to this organism.
Class: Pathway map

[Heme biosynthesis, plants and bacteria, glutamate => heme (module M00121, complete in this genome)]
Step 1: L-Glutamate => L-Glutamyl-tRNA(Glu). tRNA(Glu) + L-Glutamate + ATP <=> L-Glutamyl-tRNA(Glu) + Diphosphate + AMP (R05578, EC 6.1.1.17). Catalysed by glutamyl-tRNA synthetase: gltX (PLES_19251).
Step 2: L-Glutamyl-tRNA(Glu) => (S)-4-Amino-5-oxopentanoate. L-Glutamyl-tRNA(Glu) + NADPH + H+ <=> (S)-4-Amino-5-oxopentanoate + tRNA(Glu) + NADP+ (R04109, EC 1.2.1.70). Catalysed by glutamyl-tRNA reductase: hemA (PLES_50521).
Step 3: (S)-4-Amino-5-oxopentanoate => 5-Aminolevulinate. 5-Aminolevulinate <=> (S)-4-Amino-5-oxopentanoate (R02272, EC 5.4.3.8). Catalysed by glutamate-1-semialdehyde 2,1-aminomutase: PLES_08881, hemL (PLES_09981), PLES_59191.
Step 4: 5-Aminolevulinate => Porphobilinogen. 2 5-Aminolevulinate <=> Porphobilinogen + 2 H2O (R00036, EC 4.2.1.24). Catalysed by porphobilinogen synthase: hemB (PLES_56371).
Step 5: Porphobilinogen => Hydroxymethylbilane. 4 Porphobilinogen + H2O <=> Hydroxymethylbilane + 4 Ammonia (R00084, EC 2.5.1.61). Catalysed by hydroxymethylbilane synthase: hemC (PLES_56541).
Step 6: Hydroxymethylbilane => Uroporphyrinogen III. Hydroxymethylbilane <=> Uroporphyrinogen III + H2O (R03165, EC 4.2.1.75). Catalysed by uroporphyrinogen-III synthase: hemD (PLES_56531).
Step 7: Uroporphyrinogen III => Coproporphyrinogen III. Uroporphyrinogen III <=> Coproporphyrinogen III + 4 CO2 (R03197, EC 4.1.1.37). Catalysed by uroporphyrinogen decarboxylase: hemE (PLES_54241).
Step 8: Coproporphyrinogen III => Protoporphyrinogen IX. Coproporphyrinogen III + Oxygen <=> Protoporphyrinogen IX + 2 CO2 + 2 H2O (R03220, EC 1.3.3.3). Catalysed by coproporphyrinogen III oxidase: hemF (PLES_00231). Alternatively: Coproporphyrinogen III + 2 S-Adenosyl-L-methionine <=> Protoporphyrinogen IX + 2 CO2 + 2 L-Methionine + 2 5'-Deoxyadenosine (R06895, EC 1.3.98.3). Catalysed by oxygen-independent coproporphyrinogen III oxidase: hemN (PLES_37821).
Step 9: Protoporphyrinogen IX => Protoporphyrin. Protoporphyrinogen IX + 3 Acceptor <=> Protoporphyrin + 3 Reduced acceptor (R12605, EC 1.3.99.-). Catalysed by protoporphyrinogen IX oxidase: PLES_06401.
Step 10: Protoporphyrin => Heme. Protoporphyrin + Fe2+ <=> Heme + 2 H+ (R00310, EC 4.98.1.1). Catalysed by protoporphyrin/coproporphyrin ferrochelatase: hemH (PLES_50411).

[Cobalamin biosynthesis, cobyrinate a,c-diamide => cobalamin (module M00122, complete in this genome)]
Step 1: Cob(II)yrinate a,c diamide => Adenosyl cobyrinate a,c diamide. 2 ATP + 2 Cob(II)yrinate a,c diamide + [Reduced NADPH---hemoprotein reductase] <=> 2 Triphosphate + 2 Adenosyl cobyrinate a,c diamide + [Oxidized NADPH---hemoprotein reductase] (R12184, EC 2.5.1.17). Catalysed by cob(I)alamin adenosyltransferase: PLES_47781; cob(I)alamin adenosyltransferase: cobO (PLES_40401).
Step 2: Adenosyl cobyrinate a,c diamide => Adenosyl cobyrinate hexaamide. Adenosyl cobyrinate a,c diamide + 4 L-Glutamine + 4 ATP + 4 H2O <=> Adenosyl cobyrinate hexaamide + 4 L-Glutamate + 4 Orthophosphate + 4 ADP (R05225, EC 6.3.5.10). Catalysed by adenosylcobyric acid synthase: cobQ (PLES_40351).
Step 3: Adenosyl cobyrinate hexaamide => Adenosyl cobinamide. ATP + Adenosyl cobyrinate hexaamide + (R)-1-Aminopropan-2-ol <=> ADP + Orthophosphate + Adenosyl cobinamide (R07302, EC 6.3.1.10). Catalysed by cobalamin biosynthesis protein CobC: cobC (PLES_40361); adenosylcobinamide-phosphate synthase: cobD (PLES_40371).
Step 4: Adenosyl cobinamide => Adenosyl cobinamide phosphate. Adenosyl cobinamide + ATP <=> Adenosyl cobinamide phosphate + ADP (R05221, EC 2.7.1.156). Catalysed by adenosylcobinamide kinase / adenosylcobinamide-phosphate guanylyltransferase: cobP (PLES_40341). Alternatively: Adenosyl cobinamide + GTP <=> Adenosyl cobinamide phosphate + GDP (R06558, EC 2.7.1.156). Catalysed by adenosylcobinamide kinase / adenosylcobinamide-phosphate guanylyltransferase: cobP.
* Alternative to steps 3-4: Adenosyl cobyrinate hexaamide => Adenosyl cobinamide phosphate. Adenosyl cobyrinate hexaamide + D-1-Aminopropan-2-ol O-phosphate + ATP <=> Adenosyl cobinamide phosphate + ADP + Orthophosphate (R06529, EC 6.3.1.10). Catalysed by cobalamin biosynthesis protein CobC: cobC; adenosylcobinamide-phosphate synthase: cobD.
Step 5: Adenosyl cobinamide phosphate => Adenosine-GDP-cobinamide. Adenosyl cobinamide phosphate + GTP <=> Adenosine-GDP-cobinamide + Diphosphate (R05222, EC 2.7.7.62). Catalysed by adenosylcobinamide kinase / adenosylcobinamide-phosphate guanylyltransferase: cobP.
Step 6: New starting compound: Dimethylbenzimidazole => N1-(5-Phospho-alpha-D-ribosyl)-5,6-dimethylbenzimidazole. Nicotinate D-ribonucleotide + Dimethylbenzimidazole <=> Nicotinate + N1-(5-Phospho-alpha-D-ribosyl)-5,6-dimethylbenzimidazole + H+ (R04148, EC 2.4.2.21). Catalysed by nicotinate-nucleotide--dimethylbenzimidazole phosphoribosyltransferase: cobU (PLES_40331).
Step 7: N1-(5-Phospho-alpha-D-ribosyl)-5,6-dimethylbenzimidazole => alpha-Ribazole. N1-(5-Phospho-alpha-D-ribosyl)-5,6-dimethylbenzimidazole + H2O <=> alpha-Ribazole + Orthophosphate (R04594, EC 3.1.3.73). Catalysed by alpha-ribazole phosphatase: PLES_40321.
Step 8: Adenosine-GDP-cobinamide + alpha-Ribazole => Cobamide coenzyme. Cobamide coenzyme + GMP <=> Adenosine-GDP-cobinamide + alpha-Ribazole (R05223, EC 2.7.8.26). Catalysed by adenosylcobinamide-GDP ribazoletransferase: cobV (PLES_40311).

[Pimeloyl-ACP biosynthesis, BioC-BioH pathway, malonyl-ACP => pimeloyl-ACP (module M00572, complete in this genome)]
Step 1: Malonyl-[acyl-carrier protein] => Malonyl-[acp] methyl ester. S-Adenosyl-L-methionine + Malonyl-[acyl-carrier protein] <=> S-Adenosyl-L-homocysteine + Malonyl-[acp] methyl ester (R09543, EC 2.1.1.197). Catalysed by malonyl-CoA O-methyltransferase: PLES_04991.
Step 2: Malonyl-[acp] methyl ester => 3-Ketoglutaryl-[acp] methyl ester. Malonyl-[acp] methyl ester + Malonyl-[acyl-carrier protein] <=> 3-Ketoglutaryl-[acp] methyl ester + CO2 + Acyl-carrier protein (R10115, EC 2.3.1.179, 2.3.1.41). Catalysed by 3-oxoacyl-[acyl-carrier-protein] synthase I: PLES_00991, fabB (PLES_37181); 3-oxoacyl-[acyl-carrier-protein] synthase II: fabF1 (PLES_20981), fabF2 (PLES_38121).
Step 3: 3-Ketoglutaryl-[acp] methyl ester => 3-Hydroxyglutaryl-[acp] methyl ester. 3-Ketoglutaryl-[acp] methyl ester + NADPH + H+ <=> 3-Hydroxyglutaryl-[acp] methyl ester + NADP+ (R10116, EC 1.1.1.100). Catalysed by 3-oxoacyl-[acyl-carrier protein] reductase: PLES_01831, PLES_08871, fabG (PLES_20961), PLES_39431, fabG (PLES_47681), PLES_59201.
Step 4: 3-Hydroxyglutaryl-[acp] methyl ester => Enoylglutaryl-[acp] methyl ester. 3-Hydroxyglutaryl-[acp] methyl ester <=> Enoylglutaryl-[acp] methyl ester + H2O (R10117, EC 4.2.1.59). Catalysed by 3-hydroxyacyl-[acyl-carrier-protein] dehydratase: fabZ (PLES_13901).
Step 5: Enoylglutaryl-[acp] methyl ester => Glutaryl-[acp] methyl ester. Enoylglutaryl-[acp] methyl ester + NADPH + H+ <=> Glutaryl-[acp] methyl ester + NADP+ (R10118, EC 1.3.1.10). Catalysed by enoyl-[acyl-carrier protein] reductase I: fabI (PLES_35211).
Step 6: Glutaryl-[acp] methyl ester => 3-Ketopimeloyl-[acp] methyl ester. Glutaryl-[acp] methyl ester + Malonyl-[acyl-carrier protein] <=> 3-Ketopimeloyl-[acp] methyl ester + CO2 + Acyl-carrier protein (R10119, EC 2.3.1.179, 2.3.1.41). Catalysed by 3-oxoacyl-[acyl-carrier-protein] synthase I: PLES_00991, fabB; 3-oxoacyl-[acyl-carrier-protein] synthase II: fabF1, fabF2.
Step 7: 3-Ketopimeloyl-[acp] methyl ester => 3-Hydroxypimeloyl-[acp] methyl ester. 3-Ketopimeloyl-[acp] methyl ester + NADPH + H+ <=> 3-Hydroxypimeloyl-[acp] methyl ester + NADP+ (R10120, EC 1.1.1.100). Catalysed by 3-oxoacyl-[acyl-carrier protein] reductase: PLES_01831, PLES_08871, fabG, PLES_39431, PLES_59201.
Step 8: 3-Hydroxypimeloyl-[acp] methyl ester => Enoylpimeloyl-[acp] methyl ester. 3-Hydroxypimeloyl-[acp] methyl ester <=> Enoylpimeloyl-[acp] methyl ester + H2O (R10121, EC 4.2.1.59). Catalysed by 3-hydroxyacyl-[acyl-carrier-protein] dehydratase: fabZ.
Step 9: Enoylpimeloyl-[acp] methyl ester => Pimeloyl-[acyl-carrier protein] methyl ester. Enoylpimeloyl-[acp] methyl ester + NADPH + H+ <=> Pimeloyl-[acyl-carrier protein] methyl ester + NADP+ (R10122, EC 1.3.1.10). Catalysed by enoyl-[acyl-carrier protein] reductase I: fabI.
Step 10: Pimeloyl-[acyl-carrier protein] methyl ester => Pimeloyl-[acyl-carrier protein]. Pimeloyl-[acyl-carrier protein] methyl ester + H2O <=> Pimeloyl-[acyl-carrier protein] + Methanol (R09725, EC 3.1.1.85). Catalysed by pimeloyl-[acyl-carrier protein] methyl ester esterase: PLES_04981.

[Riboflavin biosynthesis, plants and bacteria, GTP => riboflavin/FMN/FAD (module M00125, complete in this genome)]
Step 1: GTP => 2,5-Diamino-6-(5-phospho-D-ribosylamino)pyrimidin-4(3H)-one. GTP + 4 H2O <=> Formate + 2,5-Diamino-6-(5-phospho-D-ribosylamino)pyrimidin-4(3H)-one + 2 Orthophosphate (R00425, EC 3.5.4.25). Catalysed by GTP cyclohydrolase II: ribA (PLES_09291); 3,4-dihydroxy 2-butanone 4-phosphate synthase / GTP cyclohydrolase II: ribB (PLES_09221).
Step 2: 2,5-Diamino-6-(5-phospho-D-ribosylamino)pyrimidin-4(3H)-one => 5-Amino-6-(5'-phosphoribosylamino)uracil. 2,5-Diamino-6-(5-phospho-D-ribosylamino)pyrimidin-4(3H)-one + H2O <=> 5-Amino-6-(5'-phosphoribosylamino)uracil + Ammonia (R03459, EC 3.5.4.26). Catalysed by diaminohydroxyphosphoribosylaminopyrimidine deaminase / 5-amino-6-(5-phosphoribosylamino)uracil reductase: ribD (PLES_09201).
Step 3: 5-Amino-6-(5'-phosphoribosylamino)uracil => 5-Amino-6-(5'-phospho-D-ribitylamino)uracil. 5-Amino-6-(5'-phospho-D-ribitylamino)uracil + NADP+ <=> 5-Amino-6-(5'-phosphoribosylamino)uracil + NADPH + H+ (R03458, EC 1.1.1.193). Catalysed by diaminohydroxyphosphoribosylaminopyrimidine deaminase / 5-amino-6-(5-phosphoribosylamino)uracil reductase: ribD.
Step 4: 5-Amino-6-(5'-phospho-D-ribitylamino)uracil => 5-Amino-6-(1-D-ribitylamino)uracil. 5-Amino-6-(5'-phospho-D-ribitylamino)uracil + H2O <=> 5-Amino-6-(1-D-ribitylamino)uracil + Orthophosphate (R07280, EC 3.1.3.104). Catalysed by FMN hydrolase / 5-amino-6-(5-phospho-D-ribitylamino)uracil phosphatase: PLES_56761.
Step 5: New starting compound: D-Ribulose 5-phosphate => L-3,4-Dihydroxybutan-2-one 4-phosphate. D-Ribulose 5-phosphate <=> L-3,4-Dihydroxybutan-2-one 4-phosphate + Formate (R07281, EC 4.1.99.12). Catalysed by 3,4-dihydroxy 2-butanone 4-phosphate synthase / GTP cyclohydrolase II: ribB.
Step 6: 5-Amino-6-(1-D-ribitylamino)uracil + L-3,4-Dihydroxybutan-2-one 4-phosphate => 6,7-Dimethyl-8-(D-ribityl)lumazine. 5-Amino-6-(1-D-ribitylamino)uracil + L-3,4-Dihydroxybutan-2-one 4-phosphate <=> 6,7-Dimethyl-8-(D-ribityl)lumazine + 2 H2O + Orthophosphate (R04457, EC 2.5.1.78). Catalysed by 6,7-dimethyl-8-ribityllumazine synthase: ribE (PLES_09231).
Step 7: 6,7-Dimethyl-8-(D-ribityl)lumazine => Riboflavin. 2 6,7-Dimethyl-8-(D-ribityl)lumazine <=> Riboflavin + 5-Amino-6-(1-D-ribitylamino)uracil (R00066, EC 2.5.1.9). Catalysed by riboflavin synthase: ribC (PLES_09211).
Step 8: Riboflavin => FMN. ATP + Riboflavin <=> ADP + FMN (R00549, EC 2.7.1.26). Catalysed by riboflavin kinase / FMN adenylyltransferase: ribF (PLES_49441).
Step 9: FMN => FAD. ATP + FMN <=> Diphosphate + FAD (R00161, EC 2.7.7.2). Catalysed by riboflavin kinase / FMN adenylyltransferase: ribF.

[Ubiquinone biosynthesis, prokaryotes, chorismate (+ polyprenyl-PP) => ubiquinol (module M00117, complete in this genome)]
Step 1: Chorismate <=> 4-Hydroxybenzoate. 4-Hydroxybenzoate + Pyruvate <=> Chorismate (R01302, EC 4.1.3.40). Catalysed by chorismate lyase: ubiC (PLES_57521).
Step 2: 4-Hydroxybenzoate + all-trans-Polyprenyl diphosphate => 4-Hydroxy-3-polyprenylbenzoate. all-trans-Polyprenyl diphosphate + 4-Hydroxybenzoate <=> 4-Hydroxy-3-polyprenylbenzoate + Diphosphate (R05000, EC 2.5.1.39). Catalysed by 4-hydroxybenzoate polyprenyltransferase: ubiA (PLES_57531).
Step 3: 4-Hydroxy-3-polyprenylbenzoate => 2-Polyprenylphenol. 2-Polyprenylphenol + CO2 <=> 4-Hydroxy-3-polyprenylbenzoate (R04985, EC 4.1.1.98). Catalysed by 4-hydroxy-3-polyprenylbenzoate decarboxylase: PLES_56311; flavin prenyltransferase: PLES_09571.
Step 4: 2-Polyprenylphenol => 2-Polyprenyl-6-hydroxyphenol. 2-Polyprenylphenol + NADPH + H+ + Oxygen <=> 2-Polyprenyl-6-hydroxyphenol + NADP+ + H2O (R08768, EC 1.14.13.240). Catalysed by 2-polyprenylphenol 6-hydroxylase: PLES_56151.
Step 5: 2-Polyprenyl-6-hydroxyphenol => 2-Polyprenyl-6-methoxyphenol. 2-Polyprenyl-6-hydroxyphenol + S-Adenosyl-L-methionine <=> 2-Polyprenyl-6-methoxyphenol + S-Adenosyl-L-homocysteine (R08769, EC 2.1.1.222). Catalysed by 2-polyprenyl-6-hydroxyphenyl methylase / 3-demethylubiquinone-9 3-methyltransferase: ubiG (PLES_18971).
Step 6: 2-Polyprenyl-6-methoxyphenol => 2-Methoxy-6-all-trans-polyprenyl-1,4-benzoquinol. 2-Polyprenyl-6-methoxyphenol + Oxygen <=> 2-Methoxy-6-all-trans-polyprenyl-1,4-benzoquinol + H2O (R12658, EC 1.14.13.-). Catalysed by 2-octaprenyl-6-methoxyphenol hydroxylase: ubiH (PLES_56171).
Step 7: 2-Methoxy-6-all-trans-polyprenyl-1,4-benzoquinol => 5-Methoxy-2-methyl-3-(all-trans-polyprenyl)benzene-1,4-diol. S-Adenosyl-L-methionine + 2-Methoxy-6-all-trans-polyprenyl-1,4-benzoquinol <=> S-Adenosyl-L-homocysteine + 5-Methoxy-2-methyl-3-(all-trans-polyprenyl)benzene-1,4-diol (R09737, EC 2.1.1.201). Catalysed by demethylmenaquinone methyltransferase / 2-methoxy-6-polyprenyl-1,4-benzoquinol methylase: ubiE (PLES_54531).
Step 8: 5-Methoxy-2-methyl-3-(all-trans-polyprenyl)benzene-1,4-diol => 3-Demethylubiquinol. 5-Methoxy-2-methyl-3-(all-trans-polyprenyl)benzene-1,4-diol + Reduced acceptor + Oxygen <=> 3-Demethylubiquinol + Acceptor + H2O (R12067, EC 1.14.99.60). Catalysed by 3-demethoxyubiquinol 3-hydroxylase: PLES_06341.
Step 9: 3-Demethylubiquinol => Ubiquinol. S-Adenosyl-L-methionine + 3-Demethylubiquinol <=> S-Adenosyl-L-homocysteine + Ubiquinol (R12657, EC 2.1.1.64). Catalysed by 2-polyprenyl-6-hydroxyphenyl methylase / 3-demethylubiquinone-9 3-methyltransferase: ubiG.

[Siroheme biosynthesis, glutamyl-tRNA => siroheme (module M00846, complete in this genome)]
Step 1: L-Glutamyl-tRNA(Glu) => (S)-4-Amino-5-oxopentanoate. Reaction R04109 (hemA), as in step 2 of module M00121.
Step 2: (S)-4-Amino-5-oxopentanoate => 5-Aminolevulinate. Reaction R02272 (PLES_08881, hemL, PLES_59191), as in step 3 of module M00121.
Step 3: 5-Aminolevulinate => Porphobilinogen. Reaction R00036 (hemB), as in step 4 of module M00121.
Step 4: Porphobilinogen => Hydroxymethylbilane. Reaction R00084 (hemC), as in step 5 of module M00121.
Step 5: Hydroxymethylbilane => Uroporphyrinogen III. Reaction R03165 (hemD), as in step 6 of module M00121.
Step 6: Uroporphyrinogen III => Precorrin 2. 2 S-Adenosyl-L-methionine + Uroporphyrinogen III <=> 2 S-Adenosyl-L-homocysteine + Precorrin 2 (R03194, EC 2.1.1.107). Catalysed by uroporphyrin-III C-methyltransferase / precorrin-2 dehydrogenase / sirohydrochlorin ferrochelatase: cysG (PLES_24941); uroporphyrin-III C-methyltransferase: PLES_05071, cobA (PLES_35511); uroporphyrin-III C-methyltransferase: PLES_56521.
Step 7: Precorrin 2 => Sirohydrochlorin. Precorrin 2 + NAD+ <=> Sirohydrochlorin + NADH + H+ (R03947, EC 1.3.1.76). Catalysed by uroporphyrin-III C-methyltransferase / precorrin-2 dehydrogenase / sirohydrochlorin ferrochelatase: cysG.
Step 8: Sirohydrochlorin => Siroheme. Siroheme + 2 H+ <=> Fe2+ + Sirohydrochlorin (R02864, EC 4.99.1.4). Catalysed by uroporphyrin-III C-methyltransferase / precorrin-2 dehydrogenase / sirohydrochlorin ferrochelatase: cysG.

[Ubiquinone biosynthesis, O2-independent, prokaryotes, chorismate (+ polyprenyl-PP) => ubiquinol (module M00989, complete in this genome)]
Step 1: Chorismate <=> 4-Hydroxybenzoate. Reaction R01302 (ubiC), as in step 1 of module M00117.
Step 2: 4-Hydroxybenzoate + all-trans-Polyprenyl diphosphate => 4-Hydroxy-3-polyprenylbenzoate. Reaction R05000 (ubiA), as in step 2 of module M00117.
Step 3: 4-Hydroxy-3-polyprenylbenzoate => 2-Polyprenylphenol. Reaction R04985 (PLES_56311, PLES_09571), as in step 3 of module M00117.
Step 4: 2-Polyprenylphenol => 2-Polyprenyl-6-hydroxyphenol. 2-Polyprenylphenol + Prephenate + Acceptor <=> 2-Polyprenyl-6-hydroxyphenol + Phenylpyruvate + CO2 + Reduced acceptor (R13439, EC 1.97.1.15). Catalysed by 2-(all-trans-polyprenyl)phenol 6-hydroxylase (prephenate) UbiU: PLES_10641; 2-(all-trans-polyprenyl)phenol 6-hydroxylase (prephenate) UbiV: PLES_10651.
Step 5: 2-Polyprenyl-6-hydroxyphenol => 2-Polyprenyl-6-methoxyphenol. Reaction R08769 (ubiG), as in step 5 of module M00117.
Step 6: 2-Polyprenyl-6-methoxyphenol => 2-Methoxy-6-all-trans-polyprenyl-1,4-benzoquinol. 2-Polyprenyl-6-methoxyphenol + Prephenate + Acceptor <=> 2-Methoxy-6-all-trans-polyprenyl-1,4-benzoquinol + Phenylpyruvate + CO2 + Reduced acceptor (R13440, EC 1.97.1.15). Catalysed by 2-(all-trans-polyprenyl)phenol 6-hydroxylase (prephenate) UbiU: PLES_10641; 2-(all-trans-polyprenyl)phenol 6-hydroxylase (prephenate) UbiV: PLES_10651.
Step 7: 2-Methoxy-6-all-trans-polyprenyl-1,4-benzoquinol => 5-Methoxy-2-methyl-3-(all-trans-polyprenyl)benzene-1,4-diol. Reaction R09737 (ubiE), as in step 7 of module M00117.
Step 8: 5-Methoxy-2-methyl-3-(all-trans-polyprenyl)benzene-1,4-diol => 3-Demethylubiquinol. 5-Methoxy-2-methyl-3-(all-trans-polyprenyl)benzene-1,4-diol + Prephenate + Acceptor <=> 3-Demethylubiquinol + Phenylpyruvate + CO2 + Reduced acceptor (R13441, EC 1.97.1.15). Catalysed by 2-(all-trans-polyprenyl)phenol 6-hydroxylase (prephenate) UbiU: PLES_10641; 2-(all-trans-polyprenyl)phenol 6-hydroxylase (prephenate) UbiV: PLES_10651.
Step 9: 3-Demethylubiquinol => Ubiquinol. Reaction R12657 (ubiG), as in step 9 of module M00117.

[Tetrahydrofolate biosynthesis, GTP => THF (module M00126, complete in this genome)]
Step 1: GTP => Formamidopyrimidine nucleoside triphosphate. GTP + H2O <=> Formamidopyrimidine nucleoside triphosphate (R00428, EC 3.5.4.16). Catalysed by GTP cyclohydrolase IA: folE1 (PLES_16231), folE2 (PLES_36531); GTP cyclohydrolase IB: PLES_59351.
Step 2: Formamidopyrimidine nucleoside triphosphate => 2,5-Diaminopyrimidine nucleoside triphosphate. Formamidopyrimidine nucleoside triphosphate + H2O <=> 2,5-Diaminopyrimidine nucleoside triphosphate + Formate (R05046, EC 3.5.4.16). Catalysed by GTP cyclohydrolase IA: folE1, folE2; GTP cyclohydrolase IB: PLES_59351.
Step 3: 2,5-Diaminopyrimidine nucleoside triphosphate <=> 2,5-Diamino-6-(5'-triphosphoryl-3',4'-trihydroxy-2'-oxopentyl)-amino-4-oxopyrimidine (R05048, EC 3.5.4.16). Catalysed by GTP cyclohydrolase IA: folE1, folE2; GTP cyclohydrolase IB: PLES_59351.
Step 4: 2,5-Diamino-6-(5'-triphosphoryl-3',4'-trihydroxy-2'-oxopentyl)-amino-4-oxopyrimidine => 7,8-Dihydroneopterin 3'-triphosphate. 7,8-Dihydroneopterin 3'-triphosphate + H2O <=> 2,5-Diamino-6-(5'-triphosphoryl-3',4'-trihydroxy-2'-oxopentyl)-amino-4-oxopyrimidine (R04639, EC 3.5.4.16). Catalysed by GTP cyclohydrolase IA: folE1, folE2; GTP cyclohydrolase IB: PLES_59351.
Step 5: 7,8-Dihydroneopterin 3'-triphosphate => Dihydroneopterin phosphate. Reaction R04638. No gene is listed for this step.
Step 6: Dihydroneopterin phosphate => 7,8-Dihydroneopterin. Reaction R04621. No gene is listed for this step.
* Alternative to steps 5-6: 7,8-Dihydroneopterin 3'-triphosphate => 7,8-Dihydroneopterin. 7,8-Dihydroneopterin 3'-triphosphate + 3 H2O <=> 7,8-Dihydroneopterin + 3 Orthophosphate (R04620, EC 3.1.3.1). Catalysed by alkaline phosphatase: phoA (PLES_17701); alkaline phosphatase D: PLES_10671.
Step 7: 7,8-Dihydroneopterin => 6-(Hydroxymethyl)-7,8-dihydropterin. 7,8-Dihydroneopterin <=> Glycolaldehyde + 6-(Hydroxymethyl)-7,8-dihydropterin (R03504, EC 4.1.2.25). Catalysed by 7,8-dihydroneopterin aldolase/epimerase/oxygenase: folB (PLES_05791).
Step 8: 6-(Hydroxymethyl)-7,8-dihydropterin => 6-Hydroxymethyl-7,8-dihydropterin diphosphate. ATP + 6-(Hydroxymethyl)-7,8-dihydropterin <=> AMP + 6-Hydroxymethyl-7,8-dihydropterin diphosphate (R03503, EC 2.7.6.3). Catalysed by 2-amino-4-hydroxy-6-hydroxymethyldihydropteridine diphosphokinase: PLES_05801, folK (PLES_51131).
Step 9: From the product of step 7: 6-(Hydroxymethyl)-7,8-dihydropterin => Dihydropteroate. 6-(Hydroxymethyl)-7,8-dihydropterin + 4-Aminobenzoate <=> Dihydropteroate + H2O (R03066, EC 2.5.1.15). Catalysed by dihydropteroate synthase: folP (PLES_51351).
Step 10: From the product of step 8: 6-Hydroxymethyl-7,8-dihydropterin diphosphate => Dihydropteroate. 6-Hydroxymethyl-7,8-dihydropterin diphosphate + 4-Aminobenzoate <=> Diphosphate + Dihydropteroate (R03067, EC 2.5.1.15). Catalysed by dihydropteroate synthase: folP.
Step 11: Dihydropteroate => Dihydrofolate. ATP + Dihydropteroate + L-Glutamate <=> ADP + Orthophosphate + Dihydrofolate (R02237, EC 6.3.2.12, 6.3.2.17). Catalysed by dihydrofolate synthase / folylpolyglutamate synthase: folC (PLES_19491).
Step 12: Dihydrofolate <=> Tetrahydrofolate. Tetrahydrofolate + NAD+ <=> Dihydrofolate + NADH + H+ (R00936, EC 1.5.1.3). Catalysed by dihydrofolate reductase: folA (PLES_03471). Alternatively: Tetrahydrofolate + NADP+ <=> Dihydrofolate + NADPH + H+ (R00939, EC 1.5.1.3). Catalysed by dihydrofolate reductase: folA.

[Pyridoxal phosphate biosynthesis, erythrose-4P => pyridoxal-P (module M00124, complete in this genome)]
Step 1: D-Erythrose 4-phosphate <=> 4-Phospho-D-erythronate. D-Erythrose 4-phosphate + NAD+ + H2O <=> 4-Phospho-D-erythronate + NADH + H+ (R01825, EC 1.2.1.72). Catalysed by D-erythrose 4-phosphate dehydrogenase: epd (PLES_05491).
Step 2: 4-Phospho-D-erythronate <=> 2-Oxo-3-hydroxy-4-phosphobutanoate. 4-Phospho-D-erythronate + NAD+ <=> 2-Oxo-3-hydroxy-4-phosphobutanoate + NADH + H+ (R04210, EC 1.1.1.290). Catalysed by erythronate-4-phosphate dehydrogenase: pdxB (PLES_38101).
Step 3: 2-Oxo-3-hydroxy-4-phosphobutanoate <=> O-Phospho-4-hydroxy-L-threonine. O-Phospho-4-hydroxy-L-threonine + 2-Oxoglutarate <=> 2-Oxo-3-hydroxy-4-phosphobutanoate + L-Glutamate (R05085, EC 2.6.1.52). Catalysed by phosphoserine aminotransferase: serC (PLES_19011).
Step 4: O-Phospho-4-hydroxy-L-threonine => 2-Amino-3-oxo-4-phosphonooxybutyrate. O-Phospho-4-hydroxy-L-threonine + NAD+ <=> 2-Amino-3-oxo-4-phosphonooxybutyrate + NADH + H+ (R05681, EC 1.1.1.262). Catalysed by 4-hydroxythreonine-4-phosphate dehydrogenase: pdxA (PLES_05901), PLES_31131.
Step 5: 2-Amino-3-oxo-4-phosphonooxybutyrate => 3-Amino-2-oxopropyl phosphate. 2-Amino-3-oxo-4-phosphonooxybutyrate <=> 3-Amino-2-oxopropyl phosphate + CO2 (R07406, EC 1.1.1.262). Catalysed by 4-hydroxythreonine-4-phosphate dehydrogenase: pdxA, PLES_31131.
Step 6: 3-Amino-2-oxopropyl phosphate => Pyridoxine phosphate. 3-Amino-2-oxopropyl phosphate + 1-Deoxy-D-xylulose 5-phosphate <=> Pyridoxine phosphate + Orthophosphate + 2 H2O (R05838, EC 2.6.99.2). Catalysed by pyridoxine 5-phosphate synthase: pdxJ (PLES_45701).
Step 7: Pyridoxine phosphate => Pyridoxal phosphate. Pyridoxine phosphate + Oxygen <=> Hydrogen peroxide + Pyridoxal phosphate (R00278, EC 1.4.3.5). Catalysed by pyridoxamine 5'-phosphate oxidase: pdxH (PLES_42741).

[Pyrimidine ribonucleotide biosynthesis, UMP => UDP/UTP,CDP/CTP (module M00052, complete in this genome)]
Step 1: UMP <=> UDP. ATP + UMP <=> ADP + UDP (R00158, EC 2.7.4.22). Catalysed by uridylate kinase: pyrH (PLES_13811).
Step 2: UDP <=> UTP. ATP + UDP <=> ADP + UTP (R00156, EC 2.7.4.6). Catalysed by nucleoside-diphosphate kinase: ndk (PLES_11671).
Step 3: UTP => CTP. ATP + UTP + Ammonia <=> ADP + Orthophosphate + CTP (R00571, EC 6.3.4.2). Catalysed by CTP synthase: pyrG (PLES_13981). Alternatively: ATP + UTP + L-Glutamine + H2O <=> ADP + Orthophosphate + CTP + L-Glutamate (R00573, EC 6.3.4.2). Catalysed by CTP synthase: pyrG.
Step 4: CTP <=> CDP. ATP + CDP <=> ADP + CTP (R00570, EC 2.7.4.6). Catalysed by nucleoside-diphosphate kinase: ndk.

[NAD biosynthesis, aspartate => quinolinate => NAD (module M00115, complete in this genome)]
Step 1: L-Aspartate => Iminoaspartate. L-Aspartate + Oxygen <=> Iminoaspartate + Hydrogen peroxide (R00481, EC 1.4.3.16). Catalysed by L-aspartate oxidase: nadB (PLES_45821).
Step 2: Iminoaspartate => Quinolinate. Quinolinate + 2 H2O + Orthophosphate <=> Iminoaspartate + Glycerone phosphate (R04292, EC 2.5.1.72). Catalysed by quinolinate synthase: nadA (PLES_43211).
Step 3: Quinolinate => Nicotinate D-ribonucleotide. Nicotinate D-ribonucleotide + Diphosphate + CO2 <=> Quinolinate + 5-Phospho-alpha-D-ribose 1-diphosphate (R03348, EC 2.4.2.19). Catalysed by nicotinate-nucleotide pyrophosphorylase (carboxylating): nadC (PLES_49051).
Step 4: Nicotinate D-ribonucleotide => Deamino-NAD+. ATP + Nicotinate D-ribonucleotide <=> Diphosphate + Deamino-NAD+ (R03005, EC 2.7.7.18). Catalysed by nicotinate-nucleotide adenylyltransferase: nadD (PLES_09701).
Step 5: Deamino-NAD+ => NAD+. ATP + Deamino-NAD+ + Ammonia <=> AMP + Diphosphate + NAD+ (R00189, EC 6.3.1.5). Catalysed by NAD+ synthase: nadE (PLES_53061).

[Pantothenate biosynthesis, valine/L-aspartate => pantothenate (module M00119, complete in this genome)]
Step 1: L-Valine <=> 3-Methyl-2-oxobutanoic acid. L-Valine + 2-Oxoglutarate <=> 3-Methyl-2-oxobutanoic acid + L-Glutamate (R01214, EC 2.6.1.42). Catalysed by branched-chain amino acid aminotransferase: ilvE (PLES_54021).
Step 2: 3-Methyl-2-oxobutanoic acid => 2-Dehydropantoate. 5,10-Methylenetetrahydrofolate + 3-Methyl-2-oxobutanoic acid + H2O <=> Tetrahydrofolate + 2-Dehydropantoate (R01226, EC 2.1.2.11). Catalysed by 3-methyl-2-oxobutanoate hydroxymethyltransferase: PLES_37291, panB (PLES_51141).
Step 3: 2-Dehydropantoate => (R)-Pantoate. (R)-Pantoate + NADP+ <=> 2-Dehydropantoate + NADPH + H+ (R02472, EC 1.1.1.169). Catalysed by 2-dehydropantoate 2-reductase: PLES_35771, panE (PLES_47761).
Step 4: New starting compound: L-Aspartate => beta-Alanine. L-Aspartate <=> beta-Alanine + CO2 (R00489, EC 4.1.1.11). Catalysed by aspartate 1-decarboxylase: panD (PLES_51161).
Step 5: (R)-Pantoate + beta-Alanine => Pantothenate. ATP + (R)-Pantoate + beta-Alanine <=> AMP + Diphosphate + Pantothenate (R02473, EC 6.3.2.1). Catalysed by pantoate--beta-alanine ligase: panC (PLES_51151).

[Coenzyme A biosynthesis, pantothenate => CoA (module M00120, complete in this genome)]
Step 1: Pantothenate => D-4'-Phosphopantothenate. ATP + Pantothenate <=> ADP + D-4'-Phosphopantothenate (R03018, EC 2.7.1.33). Catalysed by type III pantothenate kinase: PLES_06491.
Step 2: D-4'-Phosphopantothenate => (R)-4'-Phosphopantothenoyl-L-cysteine. CTP + D-4'-Phosphopantothenate + L-Cysteine <=> CMP + Diphosphate + (R)-4'-Phosphopantothenoyl-L-cysteine (R04231, EC 6.3.2.5). Catalysed by phosphopantothenoylcysteine decarboxylase / phosphopantothenate---cysteine ligase: coaC (PLES_57151).
